Lysine biosynthesis in Bartonella henselae
Subsystem of 38323.36 (emmamglass/PATHGENN), a genome-scale metabolic model of Bartonella henselae. It holds 9 reactions and 13 genes.
The model file names no subsystems; reactions are grouped by the subsystem or pathway that their identifiers have in BiGG, VMH, KEGG or MetaCyc, so a group may be only a fragment of its pathway.
The model names genes by KEGG entries, such as bhe:BH01090. These are probably homologs, not this organism's own genes.

1. N-Succinyl-L-2,6-Diaminoheptanedioate:2-Oxoglutarate Amino-Transferase (rxn03087_c), EC 2.6.1.17
   N-Succinyl-L-2,6-diaminopimelate + 2-Oxoglutarate <-> N-Succinyl-L-2-amino-6-oxopimelate + L-Glutamate  (cytosol)
   Genes: bhe:BH01090

2. Succinyl-Coa:2,3,4,5-Tetrahydropyridine-2,6-Dicarboxylate N-Succinyltransferase (rxn03031_c), EC 2.3.1.117
   tetrahydrodipicolinate + H2O + Succinyl-CoA <-> N-Succinyl-L-2-amino-6-oxopimelate + CoA  (cytosol)
   Genes: bhe:BH00720

3. N-Succinyl-LL-2,6-diaminoheptanedioate amidohydrolase (rxn01973_c), EC 3.5.1.18
   N-Succinyl-L-2,6-diaminopimelate + H2O <-> Succinate + LL-2,6-Diaminopimelate  (cytosol)
   Genes: ski:D7D50_05400 or bhe:BH00520

4. DAPE (rxn27789_c), EC 5.1.1.7
   LL-2,6-Diaminopimelate <-> meso-2,6-Diaminopimelate  (cytosol)
   Genes: bhe:BH16600

5. Udp-N-Acetylmuramoyl-L-Alanyl-D-Glutamate:(L)-Meso-2,6-Diaminoheptanedioate Gamma-Ligase (Adp-Forming) (rxn02011_c), EC 6.3.2.13
   UDP-N-acetylmuramoyl-L-alanyl-D-glutamate + ATP + meso-2,6-Diaminopimelate -> UDP-N-acetylmuramoyl-L-alanyl-D-gamma-glutamyl-meso-2-6-diaminopimelate + ADP + Phosphate + H+  (cytosol)
   Genes: bhe:BH11290 or dvn:HQ394_11135

6. UDP-N-acetylmuramoyl-L-alanyl-D-glutamyl-meso-2,6-diaminopimeloyl-D-alanyl-D-alanine synthetase (rxn13914_c), EC 6.3.2.10, 6.3.2.15
   Ala-Ala + UDP-N-acetylmuramoyl-L-alanyl-D-gamma-glutamyl-meso-2-6-diaminopimelate + ATP <-> UDP-N-acetylmuramoyl-L-alanyl-D-glutamyl-6-carboxy-L-lysyl-D-alanyl- D-alanine + ADP + Phosphate + H+  (cytosol)
   Genes: net:Neut_0908 or bhe:BH11280 or hmo:HM1_1592 or halk:CUU95_12670

7. DAP-decarboxylase (rxn27788_c), EC 4.1.1.20
   H+ + meso-2,6-Diaminopimelate -> L-Lysine + CO2  (cytosol)
   Genes: bhe:BH16170

8. (S)-2,3,4,5-tetrahydropyridine-2,6-dicarboxylate:NAD(P)+ oxidoreductase (rxn27816_c), EC 1.3.1.26
   NAD + tetrahydrodipicolinate <-> Dihydrodipicolinate + NADH + H+  (cytosol)
   Genes: bhe:BH12440

9. (S)-2,3,4,5-tetrahydropyridine-2,6-dicarboxylate:NAD(P)+ oxidoreductase (rxn27815_c), EC 1.3.1.26
   NADP + tetrahydrodipicolinate <-> NADPH + H+ + Dihydrodipicolinate  (cytosol)
   Genes: bhe:BH12440